A KEGG organism pathway
Organism: Synechococcus elongatus PCC6301 (Prokaryotes > Bacteria > Cyanobacteriota > Synechococcus)
Genes are placed on KEGG's reference pathway by orthology. The organism may not use every step.

## Reaction sequence 1 (genes listed for only part of it)
Step 1: Chorismate <=> Isochorismate (R01717, EC 5.4.4.2). Catalysed by menaquinone-specific isochorismate synthase: menF (syc1908_d).
Step 2: Isochorismate => 2-Succinyl-5-enolpyruvyl-6-hydroxy-3-cyclohexene-1-carboxylate. Isochorismate + 2-Oxoglutarate <=> 2-Succinyl-5-enolpyruvyl-6-hydroxy-3-cyclohexene-1-carboxylate + CO2 (R08165, EC 2.2.1.9). Catalysed by 2-succinyl-5-enolpyruvyl-6-hydroxy-3-cyclohexene-1-carboxylate synthase: menD (syc0121_d).
Step 3: 2-Succinyl-5-enolpyruvyl-6-hydroxy-3-cyclohexene-1-carboxylate => (1R,6R)-6-Hydroxy-2-succinylcyclohexa-2,4-diene-1-carboxylate. Reaction R08166. No gene is listed for this step.
Step 4: (1R,6R)-6-Hydroxy-2-succinylcyclohexa-2,4-diene-1-carboxylate => 2-Succinylbenzoate. 2-Succinylbenzoate + H2O <=> (1R,6R)-6-Hydroxy-2-succinylcyclohexa-2,4-diene-1-carboxylate (R04031, EC 4.2.1.113). Catalysed by o-succinylbenzoate synthase: menC (syc0526_c).
Step 5: 2-Succinylbenzoate => 2-Succinylbenzoyl-CoA. ATP + 2-Succinylbenzoate + CoA <=> AMP + Diphosphate + 2-Succinylbenzoyl-CoA (R04030, EC 6.2.1.26). Catalysed by o-succinylbenzoate---CoA ligase: menE (syc0525_c).
Step 6: 2-Succinylbenzoyl-CoA <=> 1,4-Dihydroxy-2-naphthoyl-CoA. 2-Succinylbenzoyl-CoA <=> 1,4-Dihydroxy-2-naphthoyl-CoA + H2O (R07263, EC 4.1.3.36). Catalysed by naphthoate synthase: menB (syc0926_d).
Step 7: 1,4-Dihydroxy-2-naphthoyl-CoA => 1,4-Dihydroxy-2-naphthoate. 1,4-Dihydroxy-2-naphthoyl-CoA + H2O <=> 1,4-Dihydroxy-2-naphthoate + CoA (R07262, EC 3.1.2.28). Catalysed by 1,4-dihydroxy-2-naphthoyl-CoA hydrolase: syc2347_c.
Step 8: 1,4-Dihydroxy-2-naphthoate => 2-Carboxy-1,4-naphthoquinone. Reaction R12254. No gene is listed for this step.
Step 9: 2-Carboxy-1,4-naphthoquinone + Phytyl diphosphate => 2-Phytyl-1,4-naphthoquinone. Phytyl diphosphate + 2-Carboxy-1,4-naphthoquinone <=> 2-Phytyl-1,4-naphthoquinone + Diphosphate + CO2 (R12255, EC 2.5.1.130). Catalysed by 2-carboxy-1,4-naphthoquinone phytyltransferase: menA (syc0189_d).
Step 10: 2-Phytyl-1,4-naphthoquinone => Demethylphylloquinol. 2-Phytyl-1,4-naphthoquinone + NADPH + H+ <=> Demethylphylloquinol + NADP+ (R11061, EC 1.6.5.12). Catalysed by demethylphylloquinone reductase: ndbB (syc1598_c).
Step 11: Demethylphylloquinol => Phylloquinol. Demethylphylloquinol + S-Adenosyl-L-methionine <=> Phylloquinol + S-Adenosyl-L-homocysteine (R04994, EC 2.1.1.329). Catalysed by demethylphylloquinol methyltransferase: ubiE (syc0450_d).

## Further reactions
  2-Methyl-6-phytylquinol => 2,3-Dimethyl-5-phytylquinol. 2-Methyl-6-phytylquinol + S-Adenosyl-L-methionine <=> 2,3-Dimethyl-5-phytylquinol + S-Adenosyl-L-homocysteine (R07501, EC 2.1.1.295). Catalysed by MPBQ/MSBQ methyltransferase: syc0927_c.
  6-Geranylgeranyl-2-methylbenzene-1,4-diol => 6-Geranylgeranyl-2,3-dimethylbenzene-1,4-diol. S-Adenosyl-L-methionine + 6-Geranylgeranyl-2-methylbenzene-1,4-diol <=> S-Adenosyl-L-homocysteine + 6-Geranylgeranyl-2,3-dimethylbenzene-1,4-diol (R10710, EC 2.1.1.295). Catalysed by MPBQ/MSBQ methyltransferase: syc0927_c.
  4-Hydroxybenzoate + all-trans-Polyprenyl diphosphate => 4-Hydroxy-3-polyprenylbenzoate. all-trans-Polyprenyl diphosphate + 4-Hydroxybenzoate <=> 4-Hydroxy-3-polyprenylbenzoate + Diphosphate (R05000, EC 2.5.1.39). Catalysed by 4-hydroxybenzoate polyprenyltransferase: ubiA (syc2131_d).
  Chorismate <=> 4-Hydroxybenzoate. 4-Hydroxybenzoate + Pyruvate <=> Chorismate (R01302, EC 4.1.3.40). Catalysed by chorismate lyase: ycf21 (syc1413_d).
  4-Hydroxy-3-polyprenylbenzoate => 2-Polyprenylphenol. 2-Polyprenylphenol + CO2 <=> 4-Hydroxy-3-polyprenylbenzoate (R04985, EC 4.1.1.98). Catalysed by 4-hydroxy-3-polyprenylbenzoate decarboxylase: ubiD (syc1522_d); flavin prenyltransferase: ubiX (syc2185_d).
  2-Polyprenyl-6-methoxyphenol => 2-Methoxy-6-all-trans-polyprenyl-1,4-benzoquinol. 2-Polyprenyl-6-methoxyphenol + Oxygen <=> 2-Methoxy-6-all-trans-polyprenyl-1,4-benzoquinol + H2O (R12658, EC 1.14.13.-). Catalysed by 2-octaprenyl-6-methoxyphenol hydroxylase: ubiH (syc2038_c).
  2-Methyl-6-solanyl-1,4-benzoquinol => Plastoquinol-9. S-Adenosyl-L-methionine + 2-Methyl-6-solanyl-1,4-benzoquinol <=> S-Adenosyl-L-homocysteine + Plastoquinol-9 (R10709, EC 2.1.1.295). Catalysed by MPBQ/MSBQ methyltransferase: syc0927_c.
  2-Polyprenyl-6-methoxyphenol + Oxygen <=> 2-Polyprenyl-6-methoxy-1,4-benzoquinone + H2O (R08773, EC 1.14.13.-). Catalysed by 2-octaprenyl-6-methoxyphenol hydroxylase: ubiH.

This pathway is Ubiquinone and other terpenoid-quinone biosynthesis - Synechococcus elongatus PCC6301.
KEGG pathway syc00130
Class: Metabolism > Metabolism of cofactors and vitamins

Ubiquinone (UQ), also called coenzyme Q, and plastoquinone (PQ) are electron carriers in oxidative phosphorylation and photosynthesis, respectively. The quinoid nucleus of ubiquinone is derived from the shikimate pathway; 4-hydroxybenzoate is directly formed from chorismate in bacteria, while it can be formed from either chorismate or tyrosine in yeast. The following biosynthesis of terpenoid moiety involves reactions of prenylation, decarboxylation, and three hydroxylations alternating with three methylations. The order of these reactions are somewhat different between bacteria and yeast. Phylloquinone (vitamin K1), menaquinone (vitamin K2), and tocopherol (vitamin E) are fat-soluble vitamins. Phylloquinone is a compound present in all photosynthetic plants serving as a cofactor for photosystem I-mediated electron transport. Menaquinone is an obligatory component of the electron-transfer pathway in bacteria.
